penicillin breakdown in an organism or community that the file does not name
Subsystem of P1_A7 (Mvgnu/glyclact), a genome-scale metabolic model of an organism or community that the file does not name. It holds 3 reactions and 4 genes.
The model file names no subsystems; reactions are grouped by the subsystem or pathway that their identifiers have in BiGG, VMH, KEGG or MetaCyc, so a group may be only a fragment of its pathway.

1. 6 aminopenicillanic acid transport via outer membrane porin (6APAt1)
   6 Aminopenicillanic acid [extracellular space] <=> 6 Aminopenicillanic acid [periplasm]
   Genes: KGOJKEHJ_00449 or KGOJKEHJ_01009 or KGOJKEHJ_02438 or KGOJKEHJ_03343
   MetaNetX MNXR95094

2. Penicillin Amidase (PENAM), EC 3.5.1.11
   H2O + Penicillin G C16H18N2O4S <=> 6 Aminopenicillanic acid + Phenylacetic acid  (periplasm)
   KEGG R04103; MetaNetX MNXR102481

3. Penicillin transport via outer membrane porin (PENGt1)
   Penicillin G C16H18N2O4S [extracellular space] <=> Penicillin G C16H18N2O4S [periplasm]
   Genes: KGOJKEHJ_00449 or KGOJKEHJ_01009 or KGOJKEHJ_02438 or KGOJKEHJ_03343
   MetaNetX MNXR102484